Glyoxylate Metabolism in an organism or community that the file does not name
Subsystem of SRR9206212.asm1 (Gibbons-Lab/2021_microbiome_course_data), a genome-scale metabolic model of an organism or community that the file does not name. It holds 5 reactions and 6 genes.
The model file names no subsystems; reactions are grouped by the subsystem or pathway that their identifiers have in BiGG, VMH, KEGG or MetaCyc, so a group may be only a fragment of its pathway.

- Dehydroglycine + H2O + H+ -> Glyoxylate + Ammonium in the cytosol. Dehydroglycine Hydratase, spontaneous (no gene).
- 2 Glyoxylate + H+ -> 2-Hydroxy-3-oxopropanoate + CO2 in the cytosol. Glyoxalate carboligase (EC 4.1.1.47), encoded by k79_329_17.
- Glyoxylate + H+ + NADH -> Glycolate + NAD+ in the cytosol. Glycolate dehydrogenase (NAD) (EC 1.1.1.26, 1.1.1.29, 1.1.1.79), encoded by k79_40_9 or k79_742_26 or (k79_1018_15 and k79_1018_16).
- Glyoxylate + H+ + NADPH -> Glycolate + NADP+ in the cytosol. Glycolate dehydrogenase (NADP) (EC 1.1.1.79), encoded by k79_40_9.
- ATP + (R)-Glycerate -> 3-Phospho-D-glycerate + ADP + H+ in the cytosol. Glycerate kinase (EC 2.7.1.31), encoded by k79_791_15.